A KEGG organism pathway
Organism: Xanthomonas oryzae pv. oryzicola CFBP7342 (Prokaryotes > Bacteria > other Gammaproteobacteria > Xanthomonas)
Genes are placed on KEGG's reference pathway by orthology. The organism may not use every step.
Only part of this genome's gene assignments is listed here.

Reaction sequence 1
(1) 5-Phospho-alpha-D-ribose 1-diphosphate <=> 1-(5-Phospho-D-ribosyl)-ATP. 1-(5-Phospho-D-ribosyl)-ATP + Diphosphate <=> ATP + 5-Phospho-alpha-D-ribose 1-diphosphate (R01071, EC 2.4.2.17). Catalysed by ATP phosphoribosyltransferase: BE73_10500.
(2) 1-(5-Phospho-D-ribosyl)-ATP => Phosphoribosyl-AMP. 1-(5-Phospho-D-ribosyl)-ATP + H2O <=> Phosphoribosyl-AMP + Diphosphate (R04035, EC 3.6.1.31). Catalysed by phosphoribosyl-AMP cyclohydrolase / phosphoribosyl-ATP pyrophosphohydrolase: BE73_10535.
(3) Phosphoribosyl-AMP => 5-(5-Phospho-D-ribosylaminoformimino)-1-(5-phosphoribosyl)-imidazole-4-carboxamide. Phosphoribosyl-AMP + H2O <=> 5-(5-Phospho-D-ribosylaminoformimino)-1-(5-phosphoribosyl)-imidazole-4-carboxamide (R04037, EC 3.5.4.19). Catalysed by phosphoribosyl-AMP cyclohydrolase / phosphoribosyl-ATP pyrophosphohydrolase: BE73_10535.
(4) 5-(5-Phospho-D-ribosylaminoformimino)-1-(5-phosphoribosyl)-imidazole-4-carboxamide <=> N-(5'-Phospho-D-1'-ribulosylformimino)-5-amino-1-(5''-phospho-D-ribosyl)-4-imidazolecarboxamide (R04640, EC 5.3.1.16). Catalysed by phosphoribosylformimino-5-aminoimidazole carboxamide ribotide isomerase: BE73_10525.
(5) N-(5'-Phospho-D-1'-ribulosylformimino)-5-amino-1-(5''-phospho-D-ribosyl)-4-imidazolecarboxamide => D-erythro-1-(Imidazol-4-yl)glycerol 3-phosphate. N-(5'-Phospho-D-1'-ribulosylformimino)-5-amino-1-(5''-phospho-D-ribosyl)-4-imidazolecarboxamide + L-Glutamine <=> D-erythro-1-(Imidazol-4-yl)glycerol 3-phosphate + 1-(5'-Phosphoribosyl)-5-amino-4-imidazolecarboxamide + L-Glutamate (R04558, EC 4.3.2.10). Catalysed by imidazole glycerol-phosphate synthase subunit HisF: BE73_10530; imidazole glycerol-phosphate synthase subunit HisH: hisH (BE73_10520).
(6) D-erythro-1-(Imidazol-4-yl)glycerol 3-phosphate => 3-(Imidazol-4-yl)-2-oxopropyl phosphate. D-erythro-1-(Imidazol-4-yl)glycerol 3-phosphate <=> 3-(Imidazol-4-yl)-2-oxopropyl phosphate + H2O (R03457, EC 4.2.1.19). Catalysed by imidazoleglycerol-phosphate dehydratase / histidinol-phosphatase: BE73_10515.
(7) 3-(Imidazol-4-yl)-2-oxopropyl phosphate <=> L-Histidinol phosphate. L-Histidinol phosphate + 2-Oxoglutarate <=> 3-(Imidazol-4-yl)-2-oxopropyl phosphate + L-Glutamate (R03243, EC 2.6.1.9). Catalysed by histidinol-phosphate aminotransferase: BE73_10510.
(8) L-Histidinol phosphate => L-Histidinol. L-Histidinol phosphate + H2O <=> L-Histidinol + Orthophosphate (R03013, EC 3.1.3.15). Catalysed by imidazoleglycerol-phosphate dehydratase / histidinol-phosphatase: BE73_10515.
(9) L-Histidinol => L-Histidinal. L-Histidinol + NAD+ <=> L-Histidinal + NADH + H+ (R03012, EC 1.1.1.23). Catalysed by histidinol dehydrogenase: hisD (BE73_10505).
(10) L-Histidinal => L-Histidine. L-Histidinal + H2O + NAD+ <=> L-Histidine + NADH + H+ (R01163, EC 1.1.1.23). Catalysed by histidinol dehydrogenase: hisD.

Reaction sequence 2
(1) L-Histidine => Urocanate. L-Histidine <=> Urocanate + Ammonia (R01168, EC 4.3.1.3). Catalysed by histidine ammonia-lyase: BE73_13990.
(2) Urocanate => 4-Imidazolone-5-propanoate. 4-Imidazolone-5-propanoate <=> Urocanate + H2O (R02914, EC 4.2.1.49). Catalysed by urocanate hydratase: BE73_14000.
(3) 4-Imidazolone-5-propanoate => N-Formimino-L-glutamate. 4-Imidazolone-5-propanoate + H2O <=> N-Formimino-L-glutamate (R02288, EC 3.5.2.7). Catalysed by imidazolonepropionase: BE73_13985.
(4) N-Formimino-L-glutamate => N-Formyl-L-glutamate. N-Formimino-L-glutamate + H2O <=> N-Formyl-L-glutamate + Ammonia (R02286, EC 3.5.3.13). Catalysed by formimidoylglutamate deiminase: BE73_13980.
(5) N-Formyl-L-glutamate => L-Glutamate. N-Formyl-L-glutamate + H2O <=> Formate + L-Glutamate (R00525, EC 3.5.1.68). Catalysed by N-formylglutamate deformylase: BE73_13995.

Further reactions
* L-Glutamate + L-Cysteine => gamma-L-Glutamyl-L-cysteine. ATP + L-Glutamate + L-Cysteine <=> ADP + Orthophosphate + gamma-L-Glutamyl-L-cysteine (R00894, EC 6.3.2.2). Catalysed by glutamate---cysteine ligase: BE73_20455, BE73_20465.
* L-Histidine => Hercynine. L-Histidine + 3 S-Adenosyl-L-methionine + H+ <=> Hercynine + 3 S-Adenosyl-L-homocysteine (R01169, EC 2.1.1.44). Catalysed by L-histidine Nalpha-methyltransferase: BE73_23120.
* Imidazole-4-acetaldehyde => Imidazole-4-acetate. Imidazole-4-acetaldehyde + NAD+ + H2O <=> Imidazole-4-acetate + NADH + H+ (R04065, EC 1.2.1.3). Catalysed by aldehyde dehydrogenase (NAD+): BE73_19725.
* N-Methylhistamine => Methylimidazole acetaldehyde. N-Methylhistamine + H2O + Oxygen <=> Methylimidazole acetaldehyde + Ammonia + Hydrogen peroxide (R04674, EC 1.4.3.4). Catalysed by monoamine oxidase: BE73_17445.

Name of this pathway: Histidine metabolism - Xanthomonas oryzae pv. oryzicola CFBP7342
KEGG pathway xoz00340
Class: Metabolism > Amino acid metabolism

Modules complete in this genome
* Histidine biosynthesis, PRPP => histidine (M00026)
* Histidine degradation, histidine => N-formiminoglutamate => glutamate (M00045)
